A KEGG organism pathway
Organism: Amycolatopsis rhizosphaerihabitans (Prokaryotes > Bacteria > Actinomycetota > Amycolatopsis)
The steps and any description are KEGG's general ones. This genome's genes are matched to them by orthology.
Only part of this genome's gene assignments is listed here.

Reaction sequence 1 (genes listed for only part of it):
1. 5-Phospho-alpha-D-ribose 1-diphosphate <=> 1-(5-Phospho-D-ribosyl)-ATP. 1-(5-Phospho-D-ribosyl)-ATP + Diphosphate <=> ATP + 5-Phospho-alpha-D-ribose 1-diphosphate (R01071, EC 2.4.2.17). Catalysed by ATP phosphoribosyltransferase: hisG (AB5I40_05040).
2. 1-(5-Phospho-D-ribosyl)-ATP <=> Phosphoribosyl-AMP. Reaction R04035.
3. Phosphoribosyl-AMP <=> 5-(5-Phospho-D-ribosylaminoformimino)-1-(5-phosphoribosyl)-imidazole-4-carboxamide. Phosphoribosyl-AMP + H2O <=> 5-(5-Phospho-D-ribosylaminoformimino)-1-(5-phosphoribosyl)-imidazole-4-carboxamide (R04037, EC 3.5.4.19). Catalysed by phosphoribosyl-AMP cyclohydrolase: hisI (AB5I40_15325).
4. 5-(5-Phospho-D-ribosylaminoformimino)-1-(5-phosphoribosyl)-imidazole-4-carboxamide <=> N-(5'-Phospho-D-1'-ribulosylformimino)-5-amino-1-(5''-phospho-D-ribosyl)-4-imidazolecarboxamide. Reaction R04640.
5. N-(5'-Phospho-D-1'-ribulosylformimino)-5-amino-1-(5''-phospho-D-ribosyl)-4-imidazolecarboxamide <=> D-erythro-1-(Imidazol-4-yl)glycerol 3-phosphate. Reaction R04558.
6. D-erythro-1-(Imidazol-4-yl)glycerol 3-phosphate <=> 3-(Imidazol-4-yl)-2-oxopropyl phosphate. Reaction R03457.
7. 3-(Imidazol-4-yl)-2-oxopropyl phosphate <=> L-Histidinol phosphate. Reaction R03243.
8. L-Histidinol phosphate <=> L-Histidinol. L-Histidinol phosphate + H2O <=> L-Histidinol + Orthophosphate (R03013, EC 3.1.3.15). Catalysed by histidinol-phosphatase: hisN (AB5I40_21735).
9. L-Histidinol <=> L-Histidinal. L-Histidinol + NAD+ <=> L-Histidinal + NADH + H+ (R03012, EC 1.1.1.23). Catalysed by histidinol dehydrogenase: hisD (AB5I40_15455).
10. L-Histidinal <=> L-Histidine. L-Histidinal + H2O + NAD+ <=> L-Histidine + NADH + H+ (R01163, EC 1.1.1.23). Catalysed by histidinol dehydrogenase: hisD.

Reaction sequence 2 (genes listed for only part of it):
1. Ammonia <=> L-Glutamine. Reaction R00253.
2. L-Glutamine <=> Carbamoyl phosphate. 2 ATP + L-Glutamine + HCO3- + H2O <=> 2 ADP + Orthophosphate + L-Glutamate + Carbamoyl phosphate (R00575, EC 6.3.5.5). Catalysed by carbamoyl-phosphate synthase large subunit: carB (AB5I40_13140); carbamoyl-phosphate synthase small subunit: carA (AB5I40_13145).
3. Carbamoyl phosphate <=> L-Citrulline. Carbamoyl phosphate + L-Ornithine <=> Orthophosphate + L-Citrulline (R01398, EC 2.1.3.3). Catalysed by ornithine carbamoyltransferase: argF (AB5I40_45220).
4. L-Citrulline <=> N-(L-Arginino)succinate. Reaction R01954.
5. N-(L-Arginino)succinate <=> L-Arginine. N-(L-Arginino)succinate <=> Fumarate + L-Arginine (R01086, EC 4.3.2.1). Catalysed by argininosuccinate lyase: argH (AB5I40_45235).
6. L-Arginine <=> CO2 + Ammonia. L-Arginine + 2 H2O <=> L-Ornithine + CO2 + 2 Ammonia (R13308, EC 3.5.3.27). Catalysed by arginine dihydrolase: ddaH (AB5I40_23690).

Reaction sequence 3 (genes listed for only part of it):
1. L-Glutamyl-tRNA(Glu) <=> (S)-4-Amino-5-oxopentanoate. Reaction R04109.
2. (S)-4-Amino-5-oxopentanoate <=> 5-Aminolevulinate. Reaction R02272.
3. 5-Aminolevulinate <=> Porphobilinogen. 2 5-Aminolevulinate <=> Porphobilinogen + 2 H2O (R00036, EC 4.2.1.24). Catalysed by porphobilinogen synthase: hemB (AB5I40_23995).
4. Porphobilinogen <=> Hydroxymethylbilane. 4 Porphobilinogen + H2O <=> Hydroxymethylbilane + 4 Ammonia (R00084, EC 2.5.1.61). Catalysed by hydroxymethylbilane synthase: hemC (AB5I40_24005).
5. Hydroxymethylbilane <=> Uroporphyrinogen III. Reaction R03165.
6. Uroporphyrinogen III <=> Precorrin 2. 2 S-Adenosyl-L-methionine + Uroporphyrinogen III <=> 2 S-Adenosyl-L-homocysteine + Precorrin 2 (R03194, EC 2.1.1.107). Catalysed by uroporphyrin-III C-methyltransferase / precorrin-2 dehydrogenase / sirohydrochlorin ferrochelatase: cobA (AB5I40_02630).
7. Precorrin 2 <=> Sirohydrochlorin. Precorrin 2 + NAD+ <=> Sirohydrochlorin + NADH + H+ (R03947, EC 1.3.1.76). Catalysed by uroporphyrin-III C-methyltransferase / precorrin-2 dehydrogenase / sirohydrochlorin ferrochelatase: cobA.
8. Sirohydrochlorin <=> Siroheme. Siroheme + 2 H+ <=> Fe2+ + Sirohydrochlorin (R02864, EC 4.99.1.4). Catalysed by uroporphyrin-III C-methyltransferase / precorrin-2 dehydrogenase / sirohydrochlorin ferrochelatase: cobA.

Reaction sequence 4 (genes listed for only part of it):
1. L-Valine <=> 3-Methyl-2-oxobutanoic acid. Reaction R01214.
2. 3-Methyl-2-oxobutanoic acid <=> 2-Dehydropantoate. 5,10-Methylenetetrahydrofolate + 3-Methyl-2-oxobutanoic acid + H2O <=> Tetrahydrofolate + 2-Dehydropantoate (R01226, EC 2.1.2.11). Catalysed by 3-methyl-2-oxobutanoate hydroxymethyltransferase: panB (AB5I40_20655).
3. 2-Dehydropantoate <=> (R)-Pantoate. Reaction R02472.
4. New starting compound: L-Aspartate <=> beta-Alanine. L-Aspartate <=> beta-Alanine + CO2 (R00489, EC 4.1.1.11). Catalysed by aspartate 1-decarboxylase: panD (AB5I40_29955).
5. (R)-Pantoate + beta-Alanine <=> Pantothenate. ATP + (R)-Pantoate + beta-Alanine <=> AMP + Diphosphate + Pantothenate (R02473, EC 6.3.2.1). Catalysed by pantoate--beta-alanine ligase: panC (AB5I40_29950).

Further reactions:
* 15-cis-Phytoene <=> all-trans-Phytofluene. 15-cis-Phytoene + Acceptor <=> all-trans-Phytofluene + Reduced acceptor (R09692, EC 1.3.99.28, 1.3.99.29, 1.3.99.31). Catalysed by phytoene desaturase: crtI (AB5I40_15150).
* all-trans-Phytofluene <=> all-trans-zeta-Carotene. all-trans-Phytofluene + Acceptor <=> all-trans-zeta-Carotene + Reduced acceptor (R04787, EC 1.3.99.28, 1.3.99.29, 1.3.99.31). Catalysed by phytoene desaturase: crtI.
* all-trans-zeta-Carotene <=> all-trans-Neurosporene. all-trans-zeta-Carotene + Reduced acceptor + Oxygen <=> all-trans-Neurosporene + 2 H2O + Acceptor (R04798, EC 1.3.99.26, 1.3.99.28, 1.3.99.31). Catalysed by phytoene desaturase: crtI.
* all-trans-Neurosporene <=> Lycopene. all-trans-Neurosporene + Reduced acceptor + Oxygen <=> Lycopene + Acceptor + 2 H2O (R04800, EC 1.3.99.26, 1.3.99.31). Catalysed by phytoene desaturase: crtI.
* Acetyl-CoA <=> Acetoacetyl-CoA. 2 Acetyl-CoA <=> CoA + Acetoacetyl-CoA (R00238, EC 2.3.1.9). Catalysed by acetyl-CoA C-acetyltransferase: AB5I40_33535.
* Isochorismate <=> 2-Succinyl-5-enolpyruvyl-6-hydroxy-3-cyclohexene-1-carboxylate. Isochorismate + 2-Oxoglutarate <=> 2-Succinyl-5-enolpyruvyl-6-hydroxy-3-cyclohexene-1-carboxylate + CO2 (R08165, EC 2.2.1.9). Catalysed by 2-succinyl-5-enolpyruvyl-6-hydroxy-3-cyclohexene-1-carboxylate synthase: menD (AB5I40_23855).
* (1R,6R)-6-Hydroxy-2-succinylcyclohexa-2,4-diene-1-carboxylate <=> 2-Succinylbenzoate. 2-Succinylbenzoate + H2O <=> (1R,6R)-6-Hydroxy-2-succinylcyclohexa-2,4-diene-1-carboxylate (R04031, EC 4.2.1.113). Catalysed by o-succinylbenzoate synthase: AB5I40_30895.
* Pyruvate <=> (S)-2-Acetolactate. (S)-2-Acetolactate + CO2 <=> 2 Pyruvate (R00226, EC 2.2.1.6). Catalysed by acetolactate synthase I/III small subunit: ilvN (AB5I40_17970).
* (S)-2-Acetolactate <=> 3-Hydroxy-3-methyl-2-oxobutanoic acid (R05071, EC 1.1.1.86). Catalysed by ketol-acid reductoisomerase: ilvC (AB5I40_17965).
* 3-Hydroxy-3-methyl-2-oxobutanoic acid <=> (R)-2,3-Dihydroxy-3-methylbutanoate. (R)-2,3-Dihydroxy-3-methylbutanoate + NADP+ <=> 3-Hydroxy-3-methyl-2-oxobutanoic acid + NADPH + H+ (R04440, EC 1.1.1.86). Catalysed by ketol-acid reductoisomerase: ilvC.
* 2-Oxobutanoate <=> (S)-2-Aceto-2-hydroxybutanoate. Pyruvate + 2-Oxobutanoate <=> (S)-2-Aceto-2-hydroxybutanoate + CO2 (R08648, EC 2.2.1.6). Catalysed by acetolactate synthase I/III small subunit: ilvN.
* (S)-2-Aceto-2-hydroxybutanoate <=> (R)-3-Hydroxy-3-methyl-2-oxopentanoate (R05069, EC 1.1.1.86). Catalysed by ketol-acid reductoisomerase: ilvC.
* (R)-3-Hydroxy-3-methyl-2-oxopentanoate <=> (R)-2,3-Dihydroxy-3-methylpentanoate. (R)-2,3-Dihydroxy-3-methylpentanoate + NADP+ <=> (R)-3-Hydroxy-3-methyl-2-oxopentanoate + NADPH + H+ (R05068, EC 1.1.1.86). Catalysed by ketol-acid reductoisomerase: ilvC.
* Uroporphyrinogen III <=> Coproporphyrinogen III. Uroporphyrinogen III <=> Coproporphyrinogen III + 4 CO2 (R03197, EC 4.1.1.37). Catalysed by uroporphyrinogen decarboxylase: hemE (AB5I40_13590).
* Glycolate + Oxygen <=> Glyoxylate + Hydrogen peroxide (R00475, EC 1.1.3.15). Catalysed by glycolate dehydrogenase FAD-linked subunit: AB5I40_27975.
* Glycine <=> L-Serine. 5,10-Methylenetetrahydrofolate + Glycine + H2O <=> Tetrahydrofolate + L-Serine (R00945, EC 2.1.2.1). Catalysed by glycine hydroxymethyltransferase: glyA (AB5I40_17415), glyA (AB5I40_29835).
* Glycine <=> Ammonia. Glycine + Tetrahydrofolate + NAD+ <=> 5,10-Methylenetetrahydrofolate + Ammonia + CO2 + NADH + H+ (R01221, EC 1.4.1.27). Catalysed by dihydrolipoyl dehydrogenase: lpdA (AB5I40_15885), lpdA (AB5I40_39730); glycine cleavage system T protein (aminomethyltransferase): gcvT (AB5I40_17425); glycine cleavage system H protein: gcvH (AB5I40_02670), gcvH (AB5I40_17420).
* 5-Amino-6-(1-D-ribitylamino)uracil + L-3,4-Dihydroxybutan-2-one 4-phosphate <=> 6,7-Dimethyl-8-(D-ribityl)lumazine. 5-Amino-6-(1-D-ribitylamino)uracil + L-3,4-Dihydroxybutan-2-one 4-phosphate <=> 6,7-Dimethyl-8-(D-ribityl)lumazine + 2 H2O + Orthophosphate (R04457, EC 2.5.1.78). Catalysed by 6,7-dimethyl-8-ribityllumazine synthase: ribH (AB5I40_13020).
* 2-C-Methyl-D-erythritol 2,4-cyclodiphosphate <=> 1-Hydroxy-2-methyl-2-butenyl 4-diphosphate. 2-C-Methyl-D-erythritol 2,4-cyclodiphosphate + 2 Reduced ferredoxin <=> 1-Hydroxy-2-methyl-2-butenyl 4-diphosphate + H2O + 2 Oxidized ferredoxin (R08689, EC 1.17.7.1). Catalysed by (E)-4-hydroxy-3-methylbut-2-enyl-diphosphate synthase: ispG (AB5I40_16435).
* 2-C-Methyl-D-erythritol 2,4-cyclodiphosphate <=> 1-Hydroxy-2-methyl-2-butenyl 4-diphosphate. 1-Hydroxy-2-methyl-2-butenyl 4-diphosphate + H2O + Oxidized flavodoxin <=> 2-C-Methyl-D-erythritol 2,4-cyclodiphosphate + Reduced flavodoxin (R10859, EC 1.17.7.3). Catalysed by (E)-4-hydroxy-3-methylbut-2-enyl-diphosphate synthase: ispG.
* Indoleglycerol phosphate <=> Indole. Indoleglycerol phosphate <=> Indole + D-Glyceraldehyde 3-phosphate (R02340, EC 4.2.1.20). Catalysed by tryptophan synthase alpha chain: trpA (AB5I40_15290).
* L-Methionine <=> S-Adenosyl-L-methionine. Orthophosphate + Diphosphate + S-Adenosyl-L-methionine <=> ATP + L-Methionine + H2O (R00177, EC 2.5.1.6). Catalysed by S-adenosylmethionine synthetase: metK (AB5I40_13110).
* (2S,4S)-4-Hydroxy-2,3,4,5-tetrahydrodipicolinate <=> 2,3,4,5-Tetrahydrodipicolinate. 2,3,4,5-Tetrahydrodipicolinate + NAD+ + H2O <=> (2S,4S)-4-Hydroxy-2,3,4,5-tetrahydrodipicolinate + NADH + H+ (R04198, EC 1.17.1.8). Catalysed by 4-hydroxy-tetrahydrodipicolinate reductase: dapB (AB5I40_42735).
* (2S,4S)-4-Hydroxy-2,3,4,5-tetrahydrodipicolinate <=> 2,3,4,5-Tetrahydrodipicolinate. 2,3,4,5-Tetrahydrodipicolinate + NADP+ + H2O <=> (2S,4S)-4-Hydroxy-2,3,4,5-tetrahydrodipicolinate + NADPH + H+ (R04199, EC 1.17.1.8). Catalysed by 4-hydroxy-tetrahydrodipicolinate reductase: dapB.
* LL-2,6-Diaminoheptanedioate <=> meso-2,6-Diaminoheptanedioate (R02735, EC 5.1.1.7). Catalysed by diaminopimelate epimerase: dapF (AB5I40_14920).
* 2-Dehydro-3-deoxy-D-arabino-heptonate 7-phosphate <=> 3-Dehydroquinate. 2-Dehydro-3-deoxy-D-arabino-heptonate 7-phosphate <=> 3-Dehydroquinate + Orthophosphate (R03083, EC 4.2.3.4). Catalysed by 3-dehydroquinate synthase: aroB (AB5I40_13205).
* 3-Dehydroquinate <=> 3-Dehydroshikimate. 3-Dehydroquinate <=> 3-Dehydroshikimate + H2O (R03084, EC 4.2.1.10). Catalysed by 3-dehydroquinate dehydratase II: aroQ (AB5I40_13200).
* Isocitrate <=> Glyoxylate. Isocitrate <=> Succinate + Glyoxylate (R00479, EC 4.1.3.1). Catalysed by isocitrate/methylisocitrate lyase: aceA (AB5I40_18175).
* D-Glucose 1-phosphate <=> ADP-glucose. ATP + D-Glucose 1-phosphate <=> Diphosphate + ADP-glucose (R00948, EC 2.7.7.27). Catalysed by glucose-1-phosphate adenylyltransferase: glgC (AB5I40_11500).
* Indoleglycerol phosphate <=> L-Tryptophan. L-Serine + Indoleglycerol phosphate <=> L-Tryptophan + D-Glyceraldehyde 3-phosphate + H2O (R02722, EC 4.2.1.20). Catalysed by tryptophan synthase alpha chain: trpA.
* O-Phospho-L-homoserine <=> L-Threonine. O-Phospho-L-homoserine + H2O <=> L-Threonine + Orthophosphate (R01466, EC 4.2.3.1). Catalysed by threonine synthase: thrC (AB5I40_35970), thrC (AB5I40_41330).
* dTDP-glucose <=> dTDP-4-oxo-6-deoxy-D-glucose. dTDP-glucose <=> dTDP-4-oxo-6-deoxy-D-glucose + H2O (R06513, EC 4.2.1.46). Catalysed by dTDP-glucose 4,6-dehydratase: rfbB (AB5I40_21600).
* 3-Methyl-2-oxobutanoic acid + Acetyl-CoA <=> alpha-Isopropylmalate. alpha-Isopropylmalate + CoA <=> Acetyl-CoA + 3-Methyl-2-oxobutanoic acid + H2O (R01213, EC 2.3.3.13). Catalysed by 2-isopropylmalate synthase: cimA (AB5I40_17875), leuA (AB5I40_29240).
* alpha-Isopropylmalate <=> 2-Isopropylmaleate. alpha-Isopropylmalate <=> 2-Isopropylmaleate + H2O (R03968, EC 4.2.1.33). Catalysed by 3-isopropylmalate/(R)-2-methylmalate dehydratase small subunit: leuD (AB5I40_17800).
* (2R,3S)-3-Isopropylmalate <=> 2-Isopropylmaleate. (2R,3S)-3-Isopropylmalate <=> 2-Isopropylmaleate + H2O (R04001, EC 4.2.1.33). Catalysed by 3-isopropylmalate/(R)-2-methylmalate dehydratase small subunit: leuD.
* gamma-L-Glutamyl-L-cysteine + Hercynine => gamma-L-Glutamyl-S-(hercyn-2-yl)-L-cysteine S-oxide. Hercynine + gamma-L-Glutamyl-L-cysteine + Oxygen <=> gamma-L-Glutamyl-S-(hercyn-2-yl)-L-cysteine S-oxide + H2O (R11013, EC 1.14.99.50). Catalysed by gamma-glutamyl hercynylcysteine S-oxide synthase: egtB (AB5I40_05240).
* Ultra-long-chain mono-unsaturated trans-2-enoyl-[acyl-carrier protein] <=> Ultra-long-chain mono-unsaturated acyl-[acyl-carrier protein]. Ultra-long-chain mono-unsaturated acyl-[acyl-carrier protein] + NAD+ <=> Ultra-long-chain mono-unsaturated trans-2-enoyl-[acyl-carrier protein] + NADH + H+ (R13269, EC 1.3.1.118). Catalysed by meromycolic acid enoyl-[acyl-carrier protein] reductase: fabI (AB5I40_05130).
* Ultra-long-chain di-unsaturated trans-2-enoyl-[acyl-carrier protein] <=> Ultra-long-chain di-unsaturated acyl-[acyl-carrier protein]. Ultra-long-chain di-unsaturated acyl-[acyl-carrier protein] + NAD+ <=> Ultra-long-chain di-unsaturated trans-2-enoyl-[acyl-carrier protein] + NADH + H+ (R13273, EC 1.3.1.118). Catalysed by meromycolic acid enoyl-[acyl-carrier protein] reductase: fabI.
* cis-beta-D-Glucosyl-2-hydroxycinnamate <=> cis-2-Hydroxycinnamate. cis-beta-D-Glucosyl-2-hydroxycinnamate + H2O <=> cis-2-Hydroxycinnamate + D-Glucose (R04998, EC 3.2.1.21). Catalysed by beta-glucosidase: AB5I40_26240.
* Acetaldehyde <=> Acetate. Acetaldehyde + NADP+ + H2O <=> Acetate + NADPH + H+ (R00711, EC 1.2.1.-). Catalysed by aldehyde dehydrogenase: adh (AB5I40_32445).
* Phosphoenolpyruvate + Glycerone <=> Pyruvate + Glycerone phosphate (R01012, EC 2.7.1.121). Catalysed by phosphoenolpyruvate---glycerone phosphotransferase subunit DhaK: dhaK (AB5I40_36320).
* Pyruvate <=> Phosphoenolpyruvate. ATP + Pyruvate <=> ADP + Phosphoenolpyruvate (R00200, EC 2.7.1.40). Catalysed by pyruvate kinase: pyk (AB5I40_14480).
* Pyruvate <=> Acetyl-CoA. Pyruvate + CoA + NAD+ <=> Acetyl-CoA + CO2 + NADH + H+ (R00209, EC 1.2.1.104). Catalysed by pyruvate dehydrogenase E1 component: aceE (AB5I40_16120); dihydrolipoyl dehydrogenase: lpdA; pyruvate dehydrogenase E2 component (dihydrolipoyllysine-residue acetyltransferase): sucB (AB5I40_15890).
* Menaquinone <=> Menaquinol. Menaquinone + H+ + NADH <=> Menaquinol + NAD+ (R02964, EC 1.6.5.2). Catalysed by NAD(P)H dehydrogenase (quinone): wrbA (AB5I40_42815).
* Phylloquinol <=> Phylloquinone. Phylloquinone + NADH + H+ <=> Phylloquinol + NAD+ (R03816, EC 1.6.5.2). Catalysed by NAD(P)H dehydrogenase (quinone): wrbA.
* L-Valine <=> 3-Methyl-2-oxobutanoic acid. L-Valine + H2O + NAD+ <=> 3-Methyl-2-oxobutanoic acid + Ammonia + NADH + H+ (R01434, EC 1.4.1.23). Catalysed by valine dehydrogenase (NAD+): AB5I40_39665.
* 2-Oxoglutarate <=> Succinyl-CoA. 2-Oxoglutarate + CoA + NAD+ <=> Succinyl-CoA + CO2 + NADH + H+ (R08549, EC 1.2.1.105). Catalysed by dihydrolipoyl dehydrogenase: lpdA.
* L-Glutamate <=> 2-Oxoglutarate. 2 L-Glutamate + NADP+ <=> L-Glutamine + 2-Oxoglutarate + NADPH + H+ (R00114, EC 1.4.1.13). Catalysed by glutamate synthase (NADPH) large chain: gltB (AB5I40_15235), gltB (AB5I40_39360); glutamate synthase (NADPH) small chain: AB5I40_15230.
* L-Glutamate <=> L-Glutamyl 5-phosphate. ATP + L-Glutamate <=> ADP + L-Glutamyl 5-phosphate (R00239, EC 2.7.2.11). Catalysed by glutamate 5-kinase: proB (AB5I40_41225).
* N-Acetyl-L-glutamate <=> N-Acetyl-L-glutamate 5-phosphate. ATP + N-Acetyl-L-glutamate <=> ADP + N-Acetyl-L-glutamate 5-phosphate (R02649, EC 2.7.2.8). Catalysed by acetylglutamate kinase: argB (AB5I40_45210).
* L-Glutamate + L-Aspartate 4-semialdehyde <=> 2-Oxoglutarate + L-2,4-Diaminobutanoate (R06977, EC 2.6.1.76). Catalysed by diaminobutyrate-2-oxoglutarate transaminase: ectB (AB5I40_30635).
* Uroporphyrinogen I <=> Coproporphyrinogen I. Uroporphyrinogen I <=> Coproporphyrinogen I + 4 CO2 (R04972, EC 4.1.1.37). Catalysed by uroporphyrinogen decarboxylase: hemE.
* 3-Phospho-D-glycerate <=> 3-Phospho-D-glyceroyl phosphate. ATP + 3-Phospho-D-glycerate <=> ADP + 3-Phospho-D-glyceroyl phosphate (R01512, EC 2.7.2.3). Catalysed by phosphoglycerate kinase: pgk (AB5I40_12940).
* L-Serine <=> Pyruvate. L-Serine <=> Pyruvate + Ammonia (R00220, EC 4.3.1.19). Catalysed by threonine dehydratase: ilvA (AB5I40_33615).
* L-Serine <=> O-Phospho-L-serine. O-Phospho-L-serine + H2O <=> L-Serine + Orthophosphate (R00582, EC 3.1.3.3). Catalysed by phosphoserine phosphatase: serB (AB5I40_36405).
* O-Phospho-L-serine <=> 3-Phosphonooxypyruvate. O-Phospho-L-serine + 2-Oxoglutarate <=> 3-Phosphonooxypyruvate + L-Glutamate (R04173, EC 2.6.1.52). Catalysed by phosphoserine aminotransferase: serC (AB5I40_31260).
* Ammonia <=> L-Glutamine. L-Glutamine + H2O <=> L-Glutamate + Ammonia (R00256, EC 3.5.1.2, 6.3.5.5). Catalysed by carbamoyl-phosphate synthase large subunit: carB; carbamoyl-phosphate synthase small subunit: carA; phosphoribosylformylglycinamidine synthase subunit PurQ / glutaminase: purQ (AB5I40_28420).
* L-Proline <=> (S)-1-Pyrroline-5-carboxylate. L-Proline + NAD+ <=> (S)-1-Pyrroline-5-carboxylate + NADH + H+ (R01248, EC 1.5.1.2). Catalysed by pyrroline-5-carboxylate reductase: proC (AB5I40_24080).
* L-Proline <=> (S)-1-Pyrroline-5-carboxylate. L-Proline + NADP+ <=> (S)-1-Pyrroline-5-carboxylate + NADPH + H+ (R01251, EC 1.5.1.2). Catalysed by pyrroline-5-carboxylate reductase: proC.
* ATP + Glycerol <=> ADP + sn-Glycerol 3-phosphate (R00847, EC 2.7.1.30). Catalysed by glycerol kinase: glpK (AB5I40_21925).
* ADP <=> ATP. ATP + NDP <=> ADP + Nucleoside triphosphate (R00331, EC 2.7.4.6). Catalysed by nucleoside-diphosphate kinase: ndk (AB5I40_41160).
* L-Ornithine <=> L-Glutamate 5-semialdehyde. L-Ornithine + 2-Oxoglutarate <=> L-Glutamate 5-semialdehyde + L-Glutamate (R00667, EC 2.6.1.13). Catalysed by ornithine--oxo-acid transaminase: rocD (AB5I40_13405).
* N-Acetyl-L-glutamate 5-semialdehyde <=> N-Acetyl-L-glutamate 5-phosphate. N-Acetyl-L-glutamate 5-semialdehyde + Orthophosphate + NADP+ <=> N-Acetyl-L-glutamate 5-phosphate + NADPH + H+ (R03443, EC 1.2.1.38). Catalysed by N-acetyl-gamma-glutamyl-phosphate reductase: argC (AB5I40_45200).
* D-Fructose 6-phosphate <=> D-Fructose 1,6-bisphosphate. ATP + D-Fructose 6-phosphate <=> ADP + D-Fructose 1,6-bisphosphate (R00756, EC 2.7.1.11). Catalysed by ATP-dependent phosphofructokinase / diphosphate-dependent phosphofructokinase: AB5I40_14525.
* D-Glyceraldehyde 3-phosphate <=> Glycerone phosphate (R01015, EC 5.3.1.1). Catalysed by triosephosphate isomerase (TIM): tpiA (AB5I40_12935).
* D-Glyceraldehyde 3-phosphate <=> 3-Phospho-D-glyceroyl phosphate. D-Glyceraldehyde 3-phosphate + Orthophosphate + NAD+ <=> 3-Phospho-D-glyceroyl phosphate + NADH + H+ (R01061, EC 1.2.1.12). Catalysed by glyceraldehyde 3-phosphate dehydrogenase (phosphorylating): gap (AB5I40_12945).
* D-Glyceraldehyde 3-phosphate + D-Fructose 6-phosphate <=> D-Erythrose 4-phosphate + D-Xylulose 5-phosphate. D-Fructose 6-phosphate + D-Glyceraldehyde 3-phosphate <=> D-Erythrose 4-phosphate + D-Xylulose 5-phosphate (R01067, EC 2.2.1.1). Catalysed by transketolase: tkt (AB5I40_12880).
* D-Glyceraldehyde 3-phosphate + Sedoheptulose 7-phosphate <=> D-Xylulose 5-phosphate + D-Ribose 5-phosphate. Sedoheptulose 7-phosphate + D-Glyceraldehyde 3-phosphate <=> D-Ribose 5-phosphate + D-Xylulose 5-phosphate (R01641, EC 2.2.1.1). Catalysed by transketolase: tkt.
* D-Glyceraldehyde 3-phosphate + Sedoheptulose 7-phosphate <=> D-Erythrose 4-phosphate + D-Fructose 6-phosphate. Sedoheptulose 7-phosphate + D-Glyceraldehyde 3-phosphate <=> D-Erythrose 4-phosphate + D-Fructose 6-phosphate (R08575, EC 2.2.1.2). Catalysed by transaldolase: tal (AB5I40_12885).
* D-Fructose 6-phosphate <=> D-Fructose 1,6-bisphosphate. D-Fructose 1,6-bisphosphate + H2O <=> D-Fructose 6-phosphate + Orthophosphate (R00762, EC 3.1.3.11). Catalysed by fructose-1,6-bisphosphatase II: glpX (AB5I40_33825).
* D-Fructose 6-phosphate <=> D-Fructose 1,6-bisphosphate. Diphosphate + D-Fructose 6-phosphate <=> Orthophosphate + D-Fructose 1,6-bisphosphate (R00764, EC 2.7.1.90). Catalysed by ATP-dependent phosphofructokinase / diphosphate-dependent phosphofructokinase: AB5I40_14525.
* 2-Oxoadipate <=> Glutaryl-CoA. 2-Oxoadipate + CoA + NAD+ <=> Glutaryl-CoA + CO2 + NADH + H+ (R01933, EC 1.2.1.-). Catalysed by dihydrolipoyl dehydrogenase: lpdA.
* Indole <=> L-Tryptophan. L-Serine + Indole <=> L-Tryptophan + H2O (R00674, EC 4.2.1.20). Catalysed by tryptophan synthase alpha chain: trpA.
* beta-D-Glucose 6-phosphate <=> D-Glucono-1,5-lactone 6-phosphate. beta-D-Glucose 6-phosphate + NADP+ <=> D-Glucono-1,5-lactone 6-phosphate + NADPH + H+ (R02736, EC 1.1.1.363, 1.1.1.49). Catalysed by glucose-6-phosphate 1-dehydrogenase: zwf (AB5I40_12895).
* D-Glucono-1,5-lactone 6-phosphate <=> 6-Phospho-D-gluconate. D-Glucono-1,5-lactone 6-phosphate + H2O <=> 6-Phospho-D-gluconate (R02035, EC 3.1.1.31). Catalysed by 6-phosphogluconolactonase: pgl (AB5I40_12905).
* 6-Phospho-D-gluconate <=> D-Ribulose 5-phosphate. 6-Phospho-D-gluconate + NADP+ <=> D-Ribulose 5-phosphate + CO2 + NADPH + H+ (R01528, EC 1.1.1.44). Catalysed by 6-phosphogluconate dehydrogenase: gndA (AB5I40_24405), gnd (AB5I40_26730).
* 6-Phospho-D-gluconate <=> D-Ribulose 5-phosphate. 6-Phospho-D-gluconate + NAD+ <=> D-Ribulose 5-phosphate + CO2 + NADH + H+ (R10221, EC 1.1.1.343). Catalysed by 6-phosphogluconate dehydrogenase: gndA, gnd.
* beta-D-Glucose 6-phosphate <=> D-Glucono-1,5-lactone 6-phosphate. beta-D-Glucose 6-phosphate + NAD+ <=> D-Glucono-1,5-lactone 6-phosphate + NADH + H+ (R10907, EC 1.1.1.363). Catalysed by glucose-6-phosphate 1-dehydrogenase: zwf.
* myo-Inositol <=> 2,4,6/3,5-Pentahydroxycyclohexanone. myo-Inositol + NAD+ <=> 2,4,6/3,5-Pentahydroxycyclohexanone + NADH + H+ (R01183, EC 1.1.1.18). Catalysed by myo-inositol 2-dehydrogenase / D-chiro-inositol 1-dehydrogenase: AB5I40_17140.
* Starch <=> D-Glucose 1-phosphate. Starch + Orthophosphate <=> Amylose + D-Glucose 1-phosphate (R02111, EC 2.4.1.1). Catalysed by glycogen phosphorylase: glgP (AB5I40_18315); 4-alpha-glucanotransferase: malQ (AB5I40_00425).
* Succinate <=> Succinyl-CoA. ATP + Succinate + CoA <=> ADP + Orthophosphate + Succinyl-CoA (R00405, EC 6.2.1.5). Catalysed by succinyl-CoA synthetase alpha subunit: sucD (AB5I40_03065), sucD (AB5I40_22540); succinyl-CoA synthetase beta subunit: sucC (AB5I40_22545).
* Succinate <=> Fumarate. Quinone + Succinate <=> Hydroquinone + Fumarate (R02164, EC 1.3.5.1). Catalysed by succinate dehydrogenase flavoprotein subunit: AB5I40_02990, AB5I40_15005, sdhA (AB5I40_22350); succinate dehydrogenase iron-sulfur subunit: AB5I40_02985.
* L-Threonine <=> 2-Oxobutanoate. L-Threonine <=> 2-Oxobutanoate + Ammonia (R00996, EC 4.3.1.19). Catalysed by threonine dehydratase: ilvA.
* Aminofructose 6-phosphate <=> Iminoerythrose 4-phosphate. Aminofructose 6-phosphate + D-Ribose 5-phosphate <=> Iminoerythrose 4-phosphate + Sedoheptulose 7-phosphate (R06590, EC 2.2.1.1). Catalysed by transketolase: tkt.
* IMP <=> 1-(5'-Phosphoribosyl)-5-formamido-4-imidazolecarboxamide. IMP + H2O <=> 1-(5'-Phosphoribosyl)-5-formamido-4-imidazolecarboxamide (R01127, EC 3.5.4.10). Catalysed by phosphoribosylaminoimidazolecarboxamide formyltransferase / IMP cyclohydrolase: purH (AB5I40_22520).
* Xanthosine 5'-phosphate <=> Xanthine. Xanthosine 5'-phosphate + Diphosphate <=> Xanthine + 5-Phospho-alpha-D-ribose 1-diphosphate (R02142, EC 2.4.2.8). Catalysed by hypoxanthine phosphoribosyltransferase: hpt (AB5I40_29875).
* Sulfate <=> Adenylyl sulfate. ATP + Sulfate <=> Diphosphate + Adenylyl sulfate (R00529, EC 2.7.7.4). Catalysed by sulfate adenylyltransferase subunit 2: cysD (AB5I40_01960), cysD (AB5I40_08490), cysD (AB5I40_41450).
* L-Asparagine <=> L-Aspartate. ATP + L-Aspartate + L-Glutamine + H2O <=> AMP + Diphosphate + L-Asparagine + L-Glutamate (R00578, EC 6.3.5.4). Catalysed by asparagine synthase (glutamine-hydrolysing): asnB (AB5I40_15810), asnB (AB5I40_17120), asnB (AB5I40_23640).
* 5-Phosphoribosylamine <=> 5-Phospho-alpha-D-ribose 1-diphosphate. 5-Phosphoribosylamine + Diphosphate + L-Glutamate <=> L-Glutamine + 5-Phospho-alpha-D-ribose 1-diphosphate + H2O (R01072, EC 2.4.2.14). Catalysed by amidophosphoribosyltransferase: purF (AB5I40_28505).
* beta-D-Glucose <=> beta-D-Glucose 6-phosphate. Polyphosphate + beta-D-Glucose <=> Polyphosphate + beta-D-Glucose 6-phosphate (R02187, EC 2.7.1.63). Catalysed by polyphosphate glucokinase: ppgK (AB5I40_13800).
* alpha-D-Glucose <=> alpha-D-Glucose 6-phosphate. Polyphosphate + alpha-D-Glucose <=> Polyphosphate + alpha-D-Glucose 6-phosphate (R02189, EC 2.7.1.63). Catalysed by polyphosphate glucokinase: ppgK.
* Prunasin <=> Mandelonitrile. Prunasin + H2O <=> Mandelonitrile + D-Glucose (R02558, EC 3.2.1.21). Catalysed by beta-glucosidase: AB5I40_26240.
* Prunasin <=> Amygdalin. Prunasin + D-Glucose <=> Amygdalin + H2O (R02985, EC 3.2.1.21). Catalysed by beta-glucosidase: AB5I40_26240.
* 5'-Phosphoribosylglycinamide <=> 5'-Phosphoribosyl-N-formylglycinamide. 10-Formyltetrahydrofolate + 5'-Phosphoribosylglycinamide <=> Tetrahydrofolate + 5'-Phosphoribosyl-N-formylglycinamide (R04325, EC 2.1.2.2). Catalysed by phosphoribosylglycinamide formyltransferase 1: purN (AB5I40_22525).
* 5'-Phosphoribosyl-N-formylglycinamide <=> 2-(Formamido)-N1-(5'-phosphoribosyl)acetamidine. ATP + 5'-Phosphoribosyl-N-formylglycinamide + L-Glutamine + H2O <=> ADP + Orthophosphate + 2-(Formamido)-N1-(5'-phosphoribosyl)acetamidine + L-Glutamate (R04463, EC 6.3.5.3). Catalysed by phosphoribosylformylglycinamidine synthase subunit PurQ / glutaminase: purQ; phosphoribosylformylglycinamidine synthase subunit PurL: purL (AB5I40_28445).
* 2-(Formamido)-N1-(5'-phosphoribosyl)acetamidine <=> Aminoimidazole ribotide. ATP + 2-(Formamido)-N1-(5'-phosphoribosyl)acetamidine <=> ADP + Orthophosphate + Aminoimidazole ribotide (R04208, EC 6.3.3.1). Catalysed by phosphoribosylformylglycinamidine cyclo-ligase: purM (AB5I40_28510).
* 1-(5'-Phosphoribosyl)-5-amino-4-(N-succinocarboxamide)-imidazole <=> 1-(5'-Phosphoribosyl)-5-amino-4-imidazolecarboxamide. 1-(5'-Phosphoribosyl)-5-amino-4-(N-succinocarboxamide)-imidazole <=> Fumarate + 1-(5'-Phosphoribosyl)-5-amino-4-imidazolecarboxamide (R04559, EC 4.3.2.2). Catalysed by adenylosuccinate lyase: purB (AB5I40_28295).
* 1-(5'-Phosphoribosyl)-5-amino-4-imidazolecarboxamide <=> 1-(5'-Phosphoribosyl)-5-formamido-4-imidazolecarboxamide. 10-Formyltetrahydrofolate + 1-(5'-Phosphoribosyl)-5-amino-4-imidazolecarboxamide <=> Tetrahydrofolate + 1-(5'-Phosphoribosyl)-5-formamido-4-imidazolecarboxamide (R04560, EC 2.1.2.3). Catalysed by phosphoribosylaminoimidazolecarboxamide formyltransferase / IMP cyclohydrolase: purH.
* Butanoyl-CoA <=> Crotonoyl-CoA. Butanoyl-CoA + NADP+ <=> Crotonoyl-CoA + NADPH + H+ (R09738, EC 1.3.1.86). Catalysed by crotonyl-CoA reductase: ccrA (AB5I40_18465).
* Links Very-long-chain acyl-[acyl-carrier protein] and Very-long-chain trans-2-enoyl-[acyl-carrier protein]. Very-long-chain acyl-[acyl-carrier protein] + NAD+ <=> Very-long-chain trans-2-enoyl-[acyl-carrier protein] + NADH + H+ (R13265, EC 1.3.1.118). Catalysed by meromycolic acid enoyl-[acyl-carrier protein] reductase: fabI.
* Links UDP-glucose and UDP-6-sulfoquinovose. UDP-glucose + Sulfite <=> UDP-6-sulfoquinovose + H2O (R05775, EC 3.13.1.1). Catalysed by UDP-sulfoquinovose synthase: AB5I40_00305.
* (S)-3-Methyl-2-oxopentanoic acid + Enzyme N6-(lipoyl)lysine <=> [Dihydrolipoyllysine-residue (2-methylpropanoyl)transferase] S-(2-methylbutanoyl)dihydrolipoyllysine + CO2 (R04225, EC 1.2.4.4). Catalysed by 2-oxoisovalerate dehydrogenase E1 component subunit alpha: pdhA (AB5I40_27450), pdhA (AB5I40_37185).
* Enzyme N6-(dihydrolipoyl)lysine + NAD+ <=> Enzyme N6-(lipoyl)lysine + NADH + H+ (R07618, EC 1.8.1.4). Catalysed by dihydrolipoyl dehydrogenase: lpdA.
* Long-chain acyl-[acyl-carrier protein] + NAD+ <=> Long-chain trans-2-enoyl-[acyl-carrier protein] + NADH + H+ (R13261, EC 1.3.1.118). Catalysed by meromycolic acid enoyl-[acyl-carrier protein] reductase: fabI.

Name of this pathway: Biosynthesis of secondary metabolites - Amycolatopsis rhizosphaerihabitans
KEGG pathway arhi01110
Class: Pathway map

Modules complete in this genome:
* Histidine biosynthesis, PRPP => histidine (M00026)
* Glyoxylate cycle (M00012)
* Ornithine-ammonia cycle (M00978)
